Lactobacillus helveticus strain KLDS1.8701 (Tjmoutinho/Lactobacillus): Vitamin B6 metabolism
Organism: Lactobacillus helveticus
5 reactions and 2 genes.
The model file names no subsystems; reactions are grouped by the subsystem or pathway that their identifiers have in BiGG, VMH, KEGG or MetaCyc, so a group may be only a fragment of its pathway.

1. D-erythrose 4-phosphate:NAD+ oxidoreductase (rxn01331_c), EC 1.2.1.72
   H2O + NAD + D-Erythrose4-phosphate => NADH + 2 H+ + 4-Phosphoerythronate  (cytosol)
   Genes: 1587_._22_._peg_._1852

2. ATP:pyridoxal 5'-phosphotransferase (rxn00124_c), EC 2.7.1.35
   ATP + Pyridoxal <=> ADP + Pyridoxal phosphate + H+  (cytosol)
   Genes: 1587_._22_._peg_._1451

3. ATP:pyridoxine 5'-phosphotransferase (rxn01396_c), EC 2.7.1.-, 2.7.1.35
   ATP + Pyridoxol <=> ADP + H+ + Pyridoxine phosphate  (cytosol)
   Genes: 1587_._22_._peg_._1451

4. ATP:pyridoxal 5'-phosphotransferase (rxn01807_c), EC 2.7.1.35
   ATP + PM <=> ADP + H+ + Pyridoxamine phosphate  (cytosol)
   Genes: 1587_._22_._peg_._1451

5. Pyridoxal 5-phosphate synthase (rxn05144_c)
   L-Glutamine + Glyceraldehyde3-phosphate + D-Ribulose5-phosphate => 3 H2O + Phosphate + Pyridoxal phosphate + L-Glutamate + H+  (cytosol)